Deoxyribose and Deoxynucleoside Catabolism in Staphylococcus aureus subsp. aureus JH9
Subsystem of Staphylococcus_aureus_subsp._aureus_JH9_SEED_model (yw595/SEED), a genome-scale metabolic model of Staphylococcus aureus subsp. aureus JH9. It holds 6 reactions and 6 genes.

1. Deoxyguanosine:orthophosphate ribosyltransferase (rxn01446), EC 2.4.2.4
   Phosphate + H+ + Deoxyguanosine <=> Guanine + deoxyribose-1-phosphate  (cytosol)
   Genes: (peg.536) or (peg.1199)

2. Deoxyadenosine:orthophosphate ribosyltransferase (rxn01859), EC 2.4.2.4
   Phosphate + H+ + Deoxyadenosine <=> Adenine + deoxyribose-1-phosphate  (cytosol)
   Genes: (peg.536) or (peg.1199)

3. 2-Deoxy-D-ribose 1-phosphate 1,5-phosphomutase (rxn01986), EC 5.4.2.7
   deoxyribose-1-phosphate <=> deoxyribose-5-phosphate  (cytosol)
   Genes: peg.1196

4. 2-Deoxy-D-ribose-5-phosphate acetaldehyde-lyase (rxn00784), EC 4.1.2.4
   deoxyribose-5-phosphate <=> Acetaldehyde + Glyceraldehyde3-phosphate  (cytosol)
   Genes: (peg.547) or (peg.1197)

5. Deoxyribokinase (rxn01987), EC 2.7.1.15
   ADP + deoxyribose-5-phosphate <=> ATP + Thyminose  (cytosol)
   Genes: peg.1159

6. D-Ribose 1,5-phosphomutase (rxn00778), EC 5.4.2.7
   Ribose 1-phosphate <=> ribose-5-phosphate  (cytosol)
   Genes: peg.1196

Genes: peg.536, peg.1199, peg.1196, peg.547, peg.1197, peg.1159